Exchange/demand reaction in an organism or community that the file does not name
Subsystem of BC01_49 (blhansen/GEM_method_review), a genome-scale metabolic model of an organism or community that the file does not name. It holds 44 reactions.
The model file names no subsystems; reactions are grouped by the subsystem or pathway that their identifiers have in BiGG, VMH, KEGG or MetaCyc, so a group may be only a fragment of its pathway.

Boundary reactions, extracellular space, both ways: gamma-aminobutyric acid; 5-methyltetrahydrofolate(2-); acetate; acetoacetate; adenine; adenosine; 2-oxoglutarate(2-); L-alanine; L-argininium(1+); L-asparagine; L-aspartate(1-); citrate(3-); carbon dioxide; cytidine; ethanol; folic acid; D-fructose; L-glutamine; L-glutamate(1-); glycine; glycerol; glutathionate(1-); proton; water; palmitate; (S)-lactate; maltose; ammonium; dioxygen; oxalate(2-); hydrogenphosphate; L-proline; pyruvate; D-ribose; L-serine; sulfate; starch, structure 1 (1,6-{7[1,4-Glc], 4[1,4-Glc]}); succinate(2-); (6S)-5,6,7,8-tetrahydrofolate(2-); uracil; uridine; lithocholate; fumarate(2-); sn-glycerol 3-phosphate(2-).